140.36 (emmamglass/PATHGENN), a genome-scale metabolic model of Borrelia hermsii: subsystems with one or two reactions
The model file names no subsystems; reactions are grouped by the subsystem or pathway that their identifiers have in BiGG, VMH, KEGG or MetaCyc, so a group may be only a fragment of its pathway.
Identifiers like aai:AARI_04680 are KEGG genes, often of other species, which seem to stand in for this genome's matching genes.

molybdenum cofactor biosynthesis
- Molybdate + 5'-O-{[({[(5aR,8R,9aR)-2-amino-4-oxo-6-sulfanyl-7-sulfido-3,5,5a,8,9a,10-hexahydro-4H-pyrano[3,2-g]pteridin-8-yl]methoxy}phosphinato)oxy]phosphinato}adenosine + H+ <-> Mo-molybdopterin + AMP + H2O in the cytosol. Adenylyl-Molybdopterin:Molybdate Molybdate Transferase (Amp-Forming) (EC 2.10.1.1), encoded by aai:AARI_04680 or iva:Isova_2221.

Nitrogen metabolism
- Carbamate + ATP <-> Carbamoylphosphate + ADP in the cytosol. ATP:carbamate phosphotransferase (EC 2.7.2.2), encoded by bhr:BH0843A or haxi:HAALTHF_04080n.

Styrene degradation
- Acrylamide + H2O -> Acrylate + NH3 in the cytosol. Acrylamidase (EC 3.5.1.4), encoded by lagg:B0E33_10030.

Phenylalanine metabolism
- 2-Phenylacetamide + H2O + H+ <-> PACT + NH3 in the cytosol. 2-phenylacetamide amidohydrolase (EC 3.5.1.4), encoded by lagg:B0E33_10030.
- ATP + CoA + PACT -> Phenylacetyl-CoA + PPi + AMP + 2 H+ in the cytosol. Phenylacetate-Coa Ligase (EC 6.2.1.30), encoded by dwd:DSCW_47150.

Tryptophan metabolism
- Indole-3-acetamide + H2O -> Indoleacetate + NH3 in the cytosol. Indole Acetamide Hydrolase (EC 3.5.1.4), encoded by lagg:B0E33_10030.

Aminobenzoate degradation
- Benzamide + H2O -> Benzoate + NH3 in the cytosol. Acylamide aminohydrolase (EC 3.5.1.4), encoded by lagg:B0E33_10030.

Carbon fixation pathways in prokaryotes
- Succinate + NAD <-> Fumarate + NADH + H+ in the cytosol. Nadh-Dependent Fumarate Reductase (EC 1.3.1.6), encoded by hho:HydHO_0552.

Pentose and glucuronate interconversions
- Glucose-1-phosphate + UTP <-> UDP-glucose + PPi in the cytosol. GALU (EC 2.7.7.9), encoded by bhr:BH0003 or bhr:BH0207.
- D-Lyxulose + ATP <-> D-Xylulose5-phosphate + ADP + H+ in the cytosol. Xylulokinase (EC 2.7.1.17), encoded by ock:EXM22_11490.

Fatty Acid Degradation
- 2 Acetyl-CoA <-> Acetoacetyl-CoA + CoA in the cytosol. Acetyl-Coa C-Acyltransferase, Putative / 3-Ketoacyl-Coa Thiolase, Putative (EC 2.3.1.9), encoded by bhr:BH0109.

Fatty acid elongation
- Butyryl-CoA + Acetyl-CoA <-> 3-Oxohexanoyl-CoA + CoA in the cytosol. Acetyl-Coa C-Acyltransferase, Putative / 3-Ketoacyl-Coa Thiolase, Putative (EC 2.3.1.16, 2.3.1.9), encoded by bhr:BH0109.

Sulfur metabolism
- H2O + 3-phosphoadenylylsulfate -> Phosphate + APS in the cytosol. 3'-Phospho-5'-Adenylyl Sulfate 3'-Phosphohydrolase (EC 3.1.3.7), encoded by bhr:BH0619.
- H2O + O2 + MTTL -> H2O2 + Formaldehyde + H+ + H2S in the cytosol. Methanethiol:oxygen oxidoreductase (EC 1.8.3.4), no gene assigned.

Lipoic acid metabolism
- Apoprotein + Octanoyl-ACP <-> Protein N6-(octanoyl)lysine + H+ + ACP in the cytosol. octanoyl-[acp]:protein N6-octanoyltransferase (EC 2.3.1.181), encoded by pcre:NCTC12858_00622.

Glyoxylate and dicarboxylate metabolism
- 2-Phosphoglycolate + H2O -> Glycolate + Phosphate in the cytosol. Phosphoglycolate Phosphatase, Glyoxysomal (EC 3.1.3.18), encoded by bhr:BH0676 or tpi:TREPR_1028.
- 3-Oxalomalate <-> Oxaloacetate + Glyoxalate in the cytosol. 3-Oxalomalate Glyoxylate-Lyase (Oxaloacetate-Forming) (EC 4.1.3.13), no gene assigned.

Arachidonic acid metabolism
- 2 GSH + 15(S)-HPETE -> Oxidized glutathione + 15(S)-HETE + H2O in the cytosol. Glutathione: 15-HPETE oxidoreductase (EC 1.11.1.9), encoded by bhr:BH0519A.
- 5(S)-HPETE + 2 GSH -> 5-HETE + H2O + Oxidized glutathione in the cytosol. Glutathione: 5-HPETE oxidoreductase (EC 1.11.1.9), encoded by bhr:BH0519A.

Pyruvate metabolism
- NTP + Pyruvate <-> NDP + Phosphoenolpyruvate + H+ in the cytosol. NTP:pyruvate O2-phosphotransferase (EC 2.7.1.40), encoded by bhr:BH0348.
- (R)-S-Lactoylglutathione + H2O <-> D-Lactate + GSH + H+ in the cytosol. Glyoxalase Ii (EC 3.1.2.6), encoded by bcg:BCG9842_B1732.

Streptomycin biosynthesis
- ATP + D-Glucose <-> ADP + H+ + D-glucose-6-phosphate in the cytosol. Hexokinase (EC 2.7.1.1, 2.7.1.2), encoded by plw:D5F53_09795 or bce:BC0441 or myl:C3E77_01360.

Phenylalanine, tyrosine and tryptophan biosynthesis
- Anthranilate + PRPP -> N-5-phosphoribosyl-anthranilate + PPi + H+ in the cytosol. ANPRT (EC 2.4.2.18), encoded by daa:AKL17_1428.

Taurine and hypotaurine metabolism
- Phosphate + Acetyl-CoA <-> Acetylphosphate + CoA in the cytosol. Acetyl-Coa:Phosphate Acetyltransferase (EC 2.3.1.8), encoded by bhr:BH0589.
- Acetate + ATP <-> ADP + Acetylphosphate in the cytosol. Acetate Kinase (Ec:2.7.2.1) (EC 2.7.2.15), encoded by bhr:BH0622.

Fatty acid biosynthesis
- Palmitate + ATP + CoA -> Palmitoyl-CoA + PPi + AMP + H+ in the cytosol. Acyl-Coenzyme A Ligase (EC 6.2.1.3), encoded by bhr:BH0593 or bhr:BH0137.

Aminoacyl-tRNA biosynthesis
- Glu-tRNA(Gln) + H2O + ATP + L-Glutamine <-> Gln-tRNA(Gln) + ADP + Phosphate + L-Glutamate + H+ in the cytosol. Glu-Trna(Gln):L-Glutamine Amido-Ligase(Adp-Forming) (EC 6.3.5.7), encoded by bhr:BH0341 or bpak:X966_01710 or bhr:BH0342.
- Asn-tRNA(Asn) + ADP + Phosphate + L-Glutamate + 2 H+ <-> Asp-tRNA(Asn) + H2O + ATP + L-Glutamine in the cytosol. Asp-tRNA(Asn):L-glutamine amido-ligase (ADP-forming) (EC 6.3.5.6), encoded by bhr:BH0341 or bpak:X966_01710 or bhr:BH0342.

D-Alanine metabolism
- L-Alanine <-> D-Alanine in the cytosol. ALAR (EC 5.1.1.1), encoded by bhr:BH0160.
- 2 D-Alanine + ATP -> ADP + Phosphate + H+ + Ala-Ala in the cytosol. ALAALAr (EC 6.3.2.4), encoded by bhi:L283_00955.

Synthesis and degradation of ketone bodies
- H2O + Acetyl-CoA + Acetoacetyl-CoA -> HMG-CoA + CoA + H+ in the cytosol. Hydroxymethylglutaryl Coa Synthase, Mitochondrial (EC 2.3.3.10, 4.1.3.5), encoded by bhi:L283_03425.

Sphingolipid metabolism
- Sulfatide + H2O <-> Cerebroside + Sulfate + H+ in the cytosol. Sulfatide sulfohydrolase (EC 3.1.6.1, 3.1.6.8), encoded by vir:X953_15095.

Steroid hormone biosynthesis
- Estrone 3-sulfate + H2O -> Estrone + Sulfate + H+ in the cytosol. Estrone 3-sulfate sulfohydrolase (EC 3.1.6.1, 3.1.6.2), encoded by vir:X953_15095.

glycerol degradation V
- Glycerone + Phosphoenolpyruvate -> Pyruvate + Glycerone-phosphate in the cytosol. Phosphoenolpyruvate:glycerone phosphotransferase (EC 2.7.1.121), encoded by cms:CMS0705 or amyc:CU254_31160.

Glycerolipid metabolism
- ATP + Glycerol <-> ADP + H+ + Glycerol-3-phosphate in the cytosol. ATP:glycerol 3-phosphotransferase (EC 2.7.1.30), encoded by bhr:BH0241.

Carbon fixation in photosynthetic organisms
- D-Erythrose4-phosphate + Glycerone-phosphate <-> Sedoheptulose 1,7-bisphosphate in the cytosol. Sedoheptulose 1,7-Bisphosphate D-Glyceraldehyde-3-Phosphate-Lyase (EC 4.1.2.-, 4.1.2.13), encoded by bhr:BH0445.

Bisphenol degradation
- 4-Hydroxyphenylacetate + H2O <-> Quinol + Acetate in the cytosol. aryl-ester hydrolase (EC 3.1.1.-, 3.1.1.2), no gene assigned.

L-lysine degradation IX
- L-Lysine + Pyruvate <-> Allysine + L-Alanine in the cytosol. L-Lysine:Pyruvate Aminotransferase, no gene assigned.

hydrogen production I
- 2 H2 + 2 Oxidized-ferredoxins + NAD <-> 2 Reduced-ferredoxins + NADH + 3 H+ in the cytosol. bifurcating [FeFe] hydrogenase (EC 1.12.1.4), no gene assigned.

capsaicin biosynthesis
- Isobutyryl-CoA + 2 Malonyl-acyl-carrierprotein- + 3 H2O + H+ <-> (E)-8-methyl-6-nonenoate + 4 O2 + CoA + 2 ACP in the cytosol. RXN-8926, no gene assigned.
- 9 NADPH + 8 H+ + Isobutyryl-CoA + 2 Malonyl-acyl-carrierprotein- <-> 5 H2O + 9 NADP + CoA + 2 ACP + (E)-8-methyl-6-nonenoate in the cytosol. rxn41088_c, no gene assigned.

iron reduction and absorption
- 2 Fe2+ [extracellular] <-> 2 Fe2+ [cytosol]. RXN-9458.ce, no gene assigned.

4-aminophenol degradation
- p-Aminophenol + H2O + H+ <-> NH3 + Quinol in the cytosol. benzene-1,4-diol synthase (EC 3.5.4.-), no gene assigned.

nitrite-dependent anaerobic methane oxidation
- 2 NO <-> N2 + O2 in the cytosol. R09996, no gene assigned.

L-proline biosynthesis II (from arginine)
- H2O + 2 H+ + Citrulline <-> CO2 + NH3 + Ornithine in the cytosol. L-Citrulline N5-carbamoyldihydrolase (EC 3.5.1.20), no gene assigned.

Chloroalkane and chloroalkene degradation
- Formaldehyde + H2O + NAD <-> NADH + Formate + 2 H+ in the cytosol. Formaldehyde:NAD+ oxidoreductase (EC 1.2.1.46), no gene assigned.

archaetidylserine and archaetidylethanolamine biosynthesis
- (2S)-2,3-bis{[(3R,7R,11R)-3,7,11,15-tetramethylhexadecyl]oxy}propyl phosphate + 16 Oxidized-ferredoxins <-> 2,3-Bis-O-(geranylgeranyl)glycerol 1-phosphate + 16 H+ + 16 Reduced-ferredoxins in the cytosol. rxn45744_c, no gene assigned.
- 8 NAD(P)+ + (2S)-2,3-bis{[(3R,7R,11R)-3,7,11,15-tetramethylhexadecyl]oxy}propyl phosphate <-> 8 H+ + 2,3-Bis-O-(geranylgeranyl)glycerol 1-phosphate + 8 NADH-P-OR-NOP in the cytosol. rxn46348_c (EC 1.3.1.101), no gene assigned.

L-lysine degradation XI (mammalian)
- NAD(P)+ + H2O + Allysine <-> NADH-P-OR-NOP + 2 H+ + L-2-Aminoadipate in the cytosol. L-Alpha-Aminoadipate Delta-Semialdehyde:Nad+ Oxidoreductase (EC 1.2.1.31), no gene assigned.

superpathway of phospholipid biosynthesis I (bacteria)
- Glycerol-3-phosphate + strcoa <-> CoA + 1-octadecanoyl-sn-glycerol 3-phosphate in the cytosol. Acyl-Coa:Sn-Glycerol-3-Phosphate 1-O-Acyltransferase (EC 2.3.1.15), no gene assigned.

L-valine degradation I
- NAD + CoA + 3-Methyl-2-oxobutanoate <-> NADH + CO2 + Isobutyryl-CoA in the cytosol. 3-Methyl-2-Oxobutanoate:Nad+ Oxidoreductase (Coa-Mehtylpropanoylating) (EC 1.2.1.25), no gene assigned.

formaldehyde assimilation I (serine pathway)
- 2 H2O + Acetyl-CoA -> CoA + Glyoxalate + 5 H+ in the cytosol. RXN-2802, no gene assigned.

Valine, leucine and isoleucine biosynthesis
- Pyruvate + H+ + 2-Oxobutyrate <-> CO2 + 2-Aceto-2-hydroxybutanoate in the cytosol. Pyruvate:2-Oxobutanoate Acetaldehydetransferase (Decarboxylating) (EC 2.2.1.6), no gene assigned.

nitrogen fixation II (flavodoxin)
- H2O + ATP + 7 H+ + N2 + 6 Reduced-flavodoxins <-> ADP + Phosphate + 2 NH3 + 6 Oxidized-flavodoxins in the cytosol. Reduced Flavodoxin:Dinitrogen Oxidoreductase (Atp-Hydrolysing) (EC 1.19.6.1), no gene assigned.

assimilatory sulfate reduction II
- 3 H2O + H2S + 6 Oxidized-ferredoxins <-> 6 H+ + Sulfite + 6 Reduced-ferredoxins in the cytosol. SULFITE-REDUCTASE-FERREDOXIN-RXN (EC 1.8.7.1), no gene assigned.